# Biosynthesis of secondary metabolites - Streptomyces angustmyceticus (part 3 of 3)
KEGG pathway sanu01110
Organism: Streptomyces angustmyceticus (Prokaryotes > Bacteria > Actinomycetota > Streptomyces)
Projected from a reference pathway through KEGG orthologs, so not all of it need apply to this organism.

## Further reactions
Phosphatidate <=> 1-Acyl-sn-glycerol 3-phosphate. Phosphatidate + CoA <=> 1-Acyl-sn-glycerol 3-phosphate + Acyl-CoA (R02241, EC 2.3.1.51). Catalysed by 1-acyl-sn-glycerol-3-phosphate acyltransferase: K7396_02120, K7396_26325, K7396_28055, K7396_29220.
Phosphatidylcholine <=> 1,2-Diacyl-sn-glycerol. Phosphatidylcholine + H2O <=> 1,2-Diacyl-sn-glycerol + Choline phosphate (R01312, EC 3.1.4.3). Catalysed by phospholipase C: K7396_08140, K7396_19620, K7396_32600.
Phosphatidylethanolamine <=> 1,2-Diacyl-sn-glycerol. Phosphatidylethanolamine + H2O <=> 1,2-Diacyl-sn-glycerol + Ethanolamine phosphate (R02052, EC 3.1.4.3). Catalysed by phospholipase C: K7396_08140, K7396_19620, K7396_32600.
Phosphatidylethanolamine <=> Phosphatidyl-N-methylethanolamine. S-Adenosyl-L-methionine + Phosphatidylethanolamine <=> S-Adenosyl-L-homocysteine + Phosphatidyl-N-methylethanolamine (R02056, EC 2.1.1.17). Catalysed by phosphatidylethanolamine/phosphatidyl-N-methylethanolamine N-methyltransferase: K7396_28435, K7396_33290.
Phosphatidyl-N-methylethanolamine <=> Phosphatidyl-N-dimethylethanolamine. S-Adenosyl-L-methionine + Phosphatidyl-N-methylethanolamine <=> S-Adenosyl-L-homocysteine + Phosphatidyl-N-dimethylethanolamine (R03424, EC 2.1.1.71). Catalysed by phosphatidylethanolamine/phosphatidyl-N-methylethanolamine N-methyltransferase: K7396_28435, K7396_33290.
Phosphatidyl-N-dimethylethanolamine <=> Phosphatidylcholine. S-Adenosyl-L-methionine + Phosphatidyl-N-dimethylethanolamine <=> S-Adenosyl-L-homocysteine + Phosphatidylcholine (R01320, EC 2.1.1.71). Catalysed by phosphatidylethanolamine/phosphatidyl-N-methylethanolamine N-methyltransferase: K7396_28435, K7396_33290.
ADP <=> ATP. ATP + NDP <=> ADP + Nucleoside triphosphate (R00331, EC 2.7.4.6). Catalysed by nucleoside-diphosphate kinase: ndk (K7396_23965).
L-Ornithine <=> L-Glutamate 5-semialdehyde. L-Ornithine + 2-Oxoglutarate <=> L-Glutamate 5-semialdehyde + L-Glutamate (R00667, EC 2.6.1.13). Catalysed by ornithine--oxo-acid transaminase: K7396_06200, rocD (K7396_13970), rocD (K7396_16720).
L-Glutamate 5-semialdehyde <=> L-Glutamyl 5-phosphate. L-Glutamate 5-semialdehyde + Orthophosphate + NADP+ <=> L-Glutamyl 5-phosphate + NADPH + H+ (R03313, EC 1.2.1.41). Catalysed by glutamate-5-semialdehyde dehydrogenase: K7396_24060.
N-Acetyl-L-glutamate 5-semialdehyde <=> N-Acetyl-L-glutamate 5-phosphate. N-Acetyl-L-glutamate 5-semialdehyde + Orthophosphate + NADP+ <=> N-Acetyl-L-glutamate 5-phosphate + NADPH + H+ (R03443, EC 1.2.1.38). Catalysed by N-acetyl-gamma-glutamyl-phosphate reductase: argC (K7396_29150).
N-Methylputrescine <=> 1-Methylpyrrolinium. N-Methylputrescine + Oxygen + H+ <=> 1-Methylpyrrolinium + Hydrogen peroxide + Ammonia (R04027, EC 1.4.3.21). Catalysed by primary-amine oxidase: K7396_08385.
S-Adenosylmethioninamine + Putrescine <=> Spermidine. S-Adenosylmethioninamine + Putrescine <=> 5'-Methylthioadenosine + Spermidine (R01920, EC 2.5.1.16). Catalysed by spermidine synthase: K7396_18935.
sn-Glycerol 3-phosphate <=> Glycerone phosphate. sn-Glycerol 3-phosphate + NAD+ <=> Glycerone phosphate + NADH + H+ (R00842, EC 1.1.1.94). Catalysed by glycerol-3-phosphate dehydrogenase (NAD(P)+): K7396_10485.
sn-Glycerol 3-phosphate <=> Glycerone phosphate. sn-Glycerol 3-phosphate + NADP+ <=> Glycerone phosphate + NADPH + H+ (R00844, EC 1.1.1.94). Catalysed by glycerol-3-phosphate dehydrogenase (NAD(P)+): K7396_10485.
sn-Glycerol 3-phosphate <=> Glycerone phosphate. sn-Glycerol 3-phosphate + FAD <=> Glycerone phosphate + FADH2 (R00848, EC 1.1.5.3). Catalysed by glycerol-3-phosphate dehydrogenase: K7396_20545, K7396_28675.
D-Ribulose 5-phosphate <=> D-Xylulose 5-phosphate (R01529, EC 5.1.3.1). Catalysed by ribulose-phosphate 3-epimerase: rpe (K7396_29725).
2-Polyprenyl-6-methoxy-1,4-benzoquinone <=> 2-Polyprenyl-3-methyl-6-methoxy-1,4-benzoquinone. 2-Polyprenyl-6-methoxy-1,4-benzoquinone + S-Adenosyl-L-methionine <=> 2-Polyprenyl-3-methyl-6-methoxy-1,4-benzoquinone + S-Adenosyl-L-homocysteine (R08774). Catalysed by demethylmenaquinone methyltransferase / 2-methoxy-6-polyprenyl-1,4-benzoquinol methylase: K7396_19835.
D-Fructose 6-phosphate <=> D-Fructose 1,6-bisphosphate. ATP + D-Fructose 6-phosphate <=> ADP + D-Fructose 1,6-bisphosphate (R00756, EC 2.7.1.11). Catalysed by ATP-dependent phosphofructokinase / diphosphate-dependent phosphofructokinase: K7396_02090, K7396_11240, K7396_26340.
D-Fructose 1,6-bisphosphate <=> Glycerone phosphate + D-Glyceraldehyde 3-phosphate (R01068, EC 4.1.2.13). Catalysed by fructose-bisphosphate aldolase, class II: K7396_06450, fbaA (K7396_18955).
D-Glyceraldehyde 3-phosphate <=> Glycerone phosphate (R01015, EC 5.3.1.1). Catalysed by triosephosphate isomerase (TIM): tpiA (K7396_27235).
D-Glyceraldehyde 3-phosphate <=> 3-Phospho-D-glyceroyl phosphate. D-Glyceraldehyde 3-phosphate + Orthophosphate + NAD+ <=> 3-Phospho-D-glyceroyl phosphate + NADH + H+ (R01061, EC 1.2.1.12). Catalysed by glyceraldehyde 3-phosphate dehydrogenase (phosphorylating): K7396_13190, gap (K7396_27225).
D-Glyceraldehyde 3-phosphate + D-Fructose 6-phosphate <=> D-Erythrose 4-phosphate + D-Xylulose 5-phosphate. D-Fructose 6-phosphate + D-Glyceraldehyde 3-phosphate <=> D-Erythrose 4-phosphate + D-Xylulose 5-phosphate (R01067, EC 2.2.1.1). Catalysed by transketolase: tkt (K7396_27275).
D-Glyceraldehyde 3-phosphate + Sedoheptulose 7-phosphate <=> D-Xylulose 5-phosphate + D-Ribose 5-phosphate. Sedoheptulose 7-phosphate + D-Glyceraldehyde 3-phosphate <=> D-Ribose 5-phosphate + D-Xylulose 5-phosphate (R01641, EC 2.2.1.1). Catalysed by transketolase: tkt.
D-Ribose 5-phosphate <=> 5-Phospho-alpha-D-ribose 1-diphosphate. ATP + D-Ribose 5-phosphate <=> AMP + 5-Phospho-alpha-D-ribose 1-diphosphate (R01049, EC 2.7.6.1). Catalysed by ribose-phosphate pyrophosphokinase: prs (K7396_00320), K7396_21705.
D-Ribose 5-phosphate <=> D-Ribulose 5-phosphate (R01056, EC 5.3.1.6). Catalysed by ribose 5-phosphate isomerase B: K7396_23870.
D-Glyceraldehyde 3-phosphate + Sedoheptulose 7-phosphate <=> D-Erythrose 4-phosphate + D-Fructose 6-phosphate. Sedoheptulose 7-phosphate + D-Glyceraldehyde 3-phosphate <=> D-Erythrose 4-phosphate + D-Fructose 6-phosphate (R08575, EC 2.2.1.2). Catalysed by transaldolase: tal (K7396_27270).
D-Fructose 6-phosphate <=> D-Fructose 1,6-bisphosphate. D-Fructose 1,6-bisphosphate + H2O <=> D-Fructose 6-phosphate + Orthophosphate (R00762, EC 3.1.3.11). Catalysed by fructose-1,6-bisphosphatase II: glpX (K7396_12905).
D-Fructose 6-phosphate <=> D-Fructose 1,6-bisphosphate. Diphosphate + D-Fructose 6-phosphate <=> Orthophosphate + D-Fructose 1,6-bisphosphate (R00764, EC 2.7.1.90). Catalysed by ATP-dependent phosphofructokinase / diphosphate-dependent phosphofructokinase: K7396_02090, K7396_11240, K7396_26340.
NDP-2-amino-4-oxo-2,6-dideoxy-D-galactose <=> NDP-2-amino-2,6-dideoxy-D-galactose (R11433). Catalysed by NDP-hexose 4-ketoreductase: K7396_04495, K7396_12395, K7396_33560, K7396_33605.
L-2-Aminoadipate <=> 2-Oxoadipate. L-2-Aminoadipate + 2-Oxoglutarate <=> 2-Oxoadipate + L-Glutamate (R01939, EC 2.6.1.39). Catalysed by 2-aminoadipate transaminase: K7396_20830.
2-Oxoadipate <=> Glutaryl-CoA. 2-Oxoadipate + CoA + NAD+ <=> Glutaryl-CoA + CO2 + NADH + H+ (R01933, EC 1.2.1.-). Catalysed by dihydrolipoyl dehydrogenase: lpdA.
Glutaryl-CoA <=> Crotonoyl-CoA. Glutaryl-CoA + Electron-transferring flavoprotein <=> Crotonoyl-CoA + Reduced electron-transferring flavoprotein + CO2 (R02488, EC 1.3.8.6). Catalysed by glutaryl-CoA dehydrogenase: K7396_28120.
Deacetylcephalosporin C <=> Cephalosporin C. Cephalosporin C + H2O <=> Deacetylcephalosporin C + Acetate (R03062, EC 3.1.1.41). Catalysed by cephalosporin-C deacetylase: K7396_05615.
Cephalosporin C <=> (7R)-7-(5-Carboxy-5-oxopentanoyl)aminocephalosporinate. Cephalosporin C + H2O + Oxygen <=> (7R)-7-(5-Carboxy-5-oxopentanoyl)aminocephalosporinate + Ammonia + Hydrogen peroxide (R07400, EC 1.4.3.3). Catalysed by D-amino-acid oxidase: K7396_06340.
1-Deoxypentalenate <=> Pentalenate. 1-Deoxypentalenate + Reduced ferredoxin + Oxygen <=> Pentalenate + Oxidized ferredoxin + H2O (R10158, EC 1.14.15.11). Catalysed by pentalenic acid synthase: K7396_06825.
Indole <=> L-Tryptophan. L-Serine + Indole <=> L-Tryptophan + H2O (R00674, EC 4.2.1.20). Catalysed by tryptophan synthase alpha chain: trpA; tryptophan synthase beta chain: trpB; tryptophan synthase beta chain: K7396_33725.
L-Arginine <=> Urea + L-Ornithine. L-Arginine + H2O <=> L-Ornithine + Urea (R00551, EC 3.5.3.1). Catalysed by arginase: K7396_06805.
L-Arginine <=> L-Citrulline. L-Arginine + H2O <=> L-Citrulline + Ammonia (R00552, EC 3.5.3.6). Catalysed by arginine deiminase: K7396_08795.
Agmatine <=> N-Carbamoylputrescine. Agmatine + H2O <=> N-Carbamoylputrescine + Ammonia (R01416, EC 3.5.3.12). Catalysed by agmatine deiminase: K7396_01585, K7396_10655.
Propanoyl-CoA <=> (S)-Methylmalonyl-CoA. ATP + Propanoyl-CoA + HCO3- <=> ADP + Orthophosphate + (S)-Methylmalonyl-CoA (R01859, EC 6.4.1.3). Catalysed by acetyl-CoA/propionyl-CoA/long-chain acyl-CoA carboxylase, biotin carboxylase, biotin carboxyl carrier protein: K7396_13570; propionyl-CoA/long-chain acyl-CoA carboxylase carboxyl transferase subunit: K7396_13520; acyl-CoA carboxylase epsilon subunit: K7396_13525.
Prephenate <=> 3-(4-Hydroxyphenyl)pyruvate. Prephenate + NAD+ <=> 3-(4-Hydroxyphenyl)pyruvate + CO2 + NADH + H+ (R01728, EC 1.3.1.12). Catalysed by prephenate dehydrogenase: K7396_28045, K7396_35180.
Demethylphosphinothricin <=> N-Acetyldemethylphosphinothricin. Demethylphosphinothricin + Acetyl-CoA <=> N-Acetyldemethylphosphinothricin + CoA (R08871, EC 2.3.1.183). Catalysed by phosphinothricin acetyltransferase: K7396_21090.
N-Acetylphosphinothricin <=> L-Phosphinothricin. Acetyl-CoA + L-Phosphinothricin <=> CoA + N-Acetylphosphinothricin (R08938, EC 2.3.1.183). Catalysed by phosphinothricin acetyltransferase: K7396_21090.
Isocitrate <=> Oxalosuccinate. Isocitrate + NADP+ <=> Oxalosuccinate + NADPH + H+ (R01899, EC 1.1.1.42). Catalysed by isocitrate dehydrogenase: K7396_29930.
Oxalosuccinate <=> 2-Oxoglutarate. Oxalosuccinate <=> 2-Oxoglutarate + CO2 (R00268, EC 1.1.1.42). Catalysed by isocitrate dehydrogenase: K7396_29930.
(S)-Malate <=> Fumarate. (S)-Malate <=> Fumarate + H2O (R01082, EC 4.2.1.2). Catalysed by fumarate hydratase, class I: K7396_12920; fumarate hydratase, class II: K7396_12960.
alpha-D-Glucose 6-phosphate <=> beta-D-Glucose 6-phosphate (R02739, EC 5.3.1.9). Catalysed by glucose-6-phosphate isomerase: pgi (K7396_27250).
beta-D-Glucose 6-phosphate <=> D-Glucono-1,5-lactone 6-phosphate. beta-D-Glucose 6-phosphate + NADP+ <=> D-Glucono-1,5-lactone 6-phosphate + NADPH + H+ (R02736, EC 1.1.1.363, 1.1.1.49). Catalysed by glucose-6-phosphate 1-dehydrogenase: zwf (K7396_27265).
D-Glucono-1,5-lactone 6-phosphate <=> 6-Phospho-D-gluconate. D-Glucono-1,5-lactone 6-phosphate + H2O <=> 6-Phospho-D-gluconate (R02035, EC 3.1.1.31). Catalysed by 6-phosphogluconolactonase: pgl (K7396_27255); 6-phosphogluconolactonase: K7396_05980.
6-Phospho-D-gluconate <=> D-Ribulose 5-phosphate. 6-Phospho-D-gluconate + NADP+ <=> D-Ribulose 5-phosphate + CO2 + NADPH + H+ (R01528, EC 1.1.1.44). Catalysed by 6-phosphogluconate dehydrogenase: gnd (K7396_17770).
6-Phospho-D-gluconate <=> D-Ribulose 5-phosphate. 6-Phospho-D-gluconate + NAD+ <=> D-Ribulose 5-phosphate + CO2 + NADH + H+ (R10221, EC 1.1.1.343). Catalysed by 6-phosphogluconate dehydrogenase: gnd.
beta-D-Glucose 6-phosphate <=> D-Glucono-1,5-lactone 6-phosphate. beta-D-Glucose 6-phosphate + NAD+ <=> D-Glucono-1,5-lactone 6-phosphate + NADH + H+ (R10907, EC 1.1.1.363). Catalysed by glucose-6-phosphate 1-dehydrogenase: zwf.
alpha-D-Glucose 6-phosphate <=> beta-D-Fructose 6-phosphate (R02740, EC 5.3.1.9). Catalysed by glucose-6-phosphate isomerase: pgi.
alpha-D-Glucose 6-phosphate <=> D-Fructose 6-phosphate (R13199, EC 5.3.1.9). Catalysed by glucose-6-phosphate isomerase: pgi.
D-Glucose 6-phosphate <=> D-Glucose. ATP + D-Glucose <=> ADP + D-Glucose 6-phosphate (R00299, EC 2.7.1.2). Catalysed by glucokinase: K7396_07675, K7396_14955, K7396_26305, K7396_30065.
D-Gluconic acid <=> 6-Phospho-D-gluconate. ATP + D-Gluconic acid <=> ADP + 6-Phospho-D-gluconate (R01737, EC 2.7.1.12). Catalysed by gluconokinase: K7396_13820.
D-Glucose 6-phosphate <=> D-Fructose 6-phosphate (R00771, EC 5.3.1.9). Catalysed by glucose-6-phosphate isomerase: pgi.
D-Glucose 6-phosphate <=> 1D-myo-Inositol 3-phosphate (R07324, EC 5.5.1.4). Catalysed by myo-inositol-1-phosphate synthase: K7396_17660.
1D-myo-Inositol 3-phosphate <=> myo-Inositol. 1D-myo-Inositol 3-phosphate + H2O <=> myo-Inositol + Orthophosphate (R01187, EC 3.1.3.25). Catalysed by myo-inositol-1(or 4)-monophosphatase: K7396_00470, K7396_01285, K7396_09220.
myo-Inositol <=> 2,4,6/3,5-Pentahydroxycyclohexanone. myo-Inositol + NAD+ <=> 2,4,6/3,5-Pentahydroxycyclohexanone + NADH + H+ (R01183, EC 1.1.1.18). Catalysed by myo-inositol 2-dehydrogenase / D-chiro-inositol 1-dehydrogenase: K7396_23460, K7396_23490.
Starch <=> D-Glucose 1-phosphate. Starch + Orthophosphate <=> Amylose + D-Glucose 1-phosphate (R02111, EC 2.4.1.1). Catalysed by 4-alpha-glucanotransferase: malQ (K7396_23785); pullulanase: pulA (K7396_25850).
Starch <=> Maltose + Dextrin. Starch <=> Dextrin + Maltose (R02112, EC 3.2.1.1). Catalysed by alpha-amylase: K7396_05485; maltose alpha-D-glucosyltransferase / alpha-amylase: treS (K7396_11195).
Maltodextrin <=> Maltose. Maltodextrin + H2O <=> Maltose (R11262, EC 3.2.1.1). Catalysed by alpha-amylase: K7396_05485; maltose alpha-D-glucosyltransferase / alpha-amylase: treS.
O-Succinyl-L-homoserine <=> Succinate + L-Cystathionine. O-Succinyl-L-homoserine + L-Cysteine <=> L-Cystathionine + Succinate (R03260, EC 2.5.1.48). Catalysed by cystathionine gamma-synthase: K7396_13385, K7396_31995.
Succinate <=> Succinyl-CoA. ATP + Succinate + CoA <=> ADP + Orthophosphate + Succinyl-CoA (R00405, EC 6.2.1.5). Catalysed by succinyl-CoA synthetase alpha subunit: sucD (K7396_14240); succinyl-CoA synthetase beta subunit: sucC (K7396_14245).
Succinate <=> Fumarate. Quinone + Succinate <=> Hydroquinone + Fumarate (R02164, EC 1.3.5.1). Catalysed by succinate dehydrogenase flavoprotein subunit: K7396_12750, sdhA (K7396_13870), K7396_26735; succinate dehydrogenase iron-sulfur subunit: K7396_12755, K7396_13875, K7396_26730; succinate dehydrogenase cytochrome b subunit: sdhC (K7396_13860), K7396_26740; succinate dehydrogenase membrane anchor subunit: K7396_13865.
L-Threonine <=> Glycine. L-Threonine <=> Glycine + Acetaldehyde (R00751, EC 4.1.2.48). Catalysed by threonine aldolase: K7396_29995.
L-Threonine <=> 2-Oxobutanoate. L-Threonine <=> 2-Oxobutanoate + Ammonia (R00996, EC 4.3.1.19). Catalysed by threonine dehydratase: ilvA.
dTDP-3-amino-2,3,6-trideoxy-C-methyl-D-erythro-hexopyranos-4-ulose <=> dTDP-L-4-oxovancosamine (R06628, EC 5.1.3.-). Catalysed by 5-epimerase: K7396_04500, K7396_33610.
dTDP-3-amino-2,3,6-trideoxy-4-keto-D-glucose <=> dTDP-3-amino-4-oxo-2,3,6-trideoxy-L-allose (R11138). Catalysed by 5-epimerase: K7396_04500, K7396_33610.
gamma-Carotene <=> Chlorobactene. gamma-Carotene + 2 Acceptor <=> Chlorobactene + 2 Reduced acceptor (R07541, EC 1.3.99.39). Catalysed by carotenoid phi-ring synthase / carotenoid chi-ring synthase: K7396_01430.
Penicillin <=> 6-Aminopenicillanate. Penicillin + H2O <=> Carboxylate + 6-Aminopenicillanate (R02170, EC 3.5.1.11). Catalysed by penicillin G amidase: K7396_21235.
Penicillin <=> Penicilloic acid. Penicillin + H2O <=> Penicilloic acid (R06363, EC 3.5.2.6). Catalysed by beta-lactamase class A: bla (K7396_19495), bla (K7396_33115).
Fe-coproporphyrin III <=> Coproporphyrin III. Fe-coproporphyrin III + 2 H+ <=> Coproporphyrin III + Fe2+ (R11329, EC 4.99.1.9). Catalysed by protoporphyrin/coproporphyrin ferrochelatase: K7396_09225.
Aminofructose 6-phosphate <=> Iminoerythrose 4-phosphate. Aminofructose 6-phosphate + D-Ribose 5-phosphate <=> Iminoerythrose 4-phosphate + Sedoheptulose 7-phosphate (R06590, EC 2.2.1.1). Catalysed by transketolase: tkt.
Cadaverine <=> 5-Aminopentanal. Cadaverine + H2O + Oxygen <=> 5-Aminopentanal + Ammonia + Hydrogen peroxide (R06740, EC 1.4.3.21). Catalysed by primary-amine oxidase: K7396_08385.
AMP <=> ADP. ATP + AMP <=> 2 ADP (R00127, EC 2.7.4.3). Catalysed by adenylate kinase: K7396_20320.
IMP <=> 1-(5'-Phosphoribosyl)-5-formamido-4-imidazolecarboxamide. IMP + H2O <=> 1-(5'-Phosphoribosyl)-5-formamido-4-imidazolecarboxamide (R01127, EC 3.5.4.10). Catalysed by phosphoribosylaminoimidazolecarboxamide formyltransferase / IMP cyclohydrolase: purH (K7396_14215).
IMP <=> Xanthosine 5'-phosphate. IMP + NAD+ + H2O <=> Xanthosine 5'-phosphate + NADH + H+ (R01130, EC 1.1.1.205). Catalysed by IMP dehydrogenase: guaB (K7396_20530), K7396_20535.
Xanthosine 5'-phosphate <=> Xanthine. Xanthosine 5'-phosphate + Diphosphate <=> Xanthine + 5-Phospho-alpha-D-ribose 1-diphosphate (R02142, EC 2.4.2.8). Catalysed by hypoxanthine phosphoribosyltransferase: hpt (K7396_15885).
Xanthosine 5'-phosphate <=> Xanthosine. Xanthosine 5'-phosphate + H2O <=> Xanthosine + Orthophosphate (R02719, EC 3.1.3.5). Catalysed by 5'-nucleotidase: K7396_15235, K7396_29215; 5'-nucleotidase: K7396_23020.
Xanthosine <=> Xanthine. Xanthosine + Orthophosphate <=> Xanthine + alpha-D-Ribose 1-phosphate (R02297, EC 2.4.2.1). Catalysed by purine-nucleoside phosphorylase: K7396_13600.
Sulfate <=> Adenylyl sulfate. ATP + Sulfate <=> Diphosphate + Adenylyl sulfate (R00529, EC 2.7.7.4). Catalysed by sulfate adenylyltransferase subunit 1: K7396_08255; sulfate adenylyltransferase subunit 2: cysD (K7396_08250).
L-Asparagine <=> L-Aspartate. ATP + L-Aspartate + L-Glutamine + H2O <=> AMP + Diphosphate + L-Asparagine + L-Glutamate (R00578, EC 6.3.5.4). Catalysed by asparagine synthase (glutamine-hydrolysing): K7396_07215, K7396_10795, asnB (K7396_28230), asnB (K7396_33760), asnB (K7396_34010).
Ethanol <=> Acetaldehyde. Ethanol + NADP+ <=> Acetaldehyde + NADPH + H+ (R00746, EC 1.1.1.2). Catalysed by alcohol dehydrogenase (NADP+): K7396_16810.
Ethanol <=> Acetaldehyde. Ethanol + NAD+ <=> Acetaldehyde + NADH + H+ (R00754, EC 1.1.1.1). Catalysed by S-(hydroxymethyl)glutathione dehydrogenase / alcohol dehydrogenase: K7396_25440, K7396_28345; alcohol dehydrogenase, propanol-preferring: K7396_05400, K7396_32370.
5-Phosphoribosylamine <=> 5-Phospho-alpha-D-ribose 1-diphosphate. 5-Phosphoribosylamine + Diphosphate + L-Glutamate <=> L-Glutamine + 5-Phospho-alpha-D-ribose 1-diphosphate + H2O (R01072, EC 2.4.2.14). Catalysed by amidophosphoribosyltransferase: purF (K7396_19200).
L-Leucine <=> 4-Methyl-2-oxopentanoate. L-Leucine + 2-Oxoglutarate <=> 4-Methyl-2-oxopentanoate + L-Glutamate (R01090, EC 2.6.1.42). Catalysed by branched-chain amino acid aminotransferase: K7396_10675, K7396_29340.
Butanoyl-CoA <=> Crotonoyl-CoA. Butanoyl-CoA + NAD+ <=> Crotonoyl-CoA + NADH + H+ (R01171, EC 1.3.1.44). Catalysed by enoyl-[acyl-carrier protein] reductase / trans-2-enoyl-CoA reductase (NAD+): fabV (K7396_34640).
Butanoyl-CoA <=> Crotonoyl-CoA. Butanoyl-CoA + FAD <=> FADH2 + Crotonoyl-CoA (R01175, EC 1.3.8.7). Catalysed by acyl-CoA dehydrogenase: K7396_01730, K7396_01735, K7396_04080, K7396_08735, K7396_28445, K7396_32990.
alpha-D-Glucose <=> beta-D-Glucose (R01602, EC 5.1.3.3). Catalysed by aldose 1-epimerase: K7396_18945, K7396_24915.
beta-D-Glucose <=> beta-D-Glucose 6-phosphate. ATP + beta-D-Glucose <=> ADP + beta-D-Glucose 6-phosphate (R01600, EC 2.7.1.2). Catalysed by glucokinase: K7396_07675, K7396_14955, K7396_26305, K7396_30065.
beta-D-Glucose <=> beta-D-Glucose 6-phosphate. Polyphosphate + beta-D-Glucose <=> Polyphosphate + beta-D-Glucose 6-phosphate (R02187, EC 2.7.1.63). Catalysed by polyphosphate glucokinase: K7396_12870.
Apo-[acyl-carrier protein] <=> Acyl-carrier protein. CoA + Apo-[acyl-carrier protein] <=> Adenosine 3',5'-bisphosphate + Acyl-carrier protein (R01625, EC 2.7.8.7). Catalysed by holo-[acyl-carrier protein] synthase: K7396_20415.
alpha-D-Glucose <=> alpha-D-Glucose 6-phosphate. ATP + alpha-D-Glucose <=> ADP + alpha-D-Glucose 6-phosphate (R01786, EC 2.7.1.2). Catalysed by glucokinase: K7396_07675, K7396_14955, K7396_26305, K7396_30065.
(S)-3-Hydroxybutanoyl-CoA <=> Acetoacetyl-CoA. (S)-3-Hydroxybutanoyl-CoA + NAD+ <=> Acetoacetyl-CoA + NADH + H+ (R01975, EC 1.1.1.35). Catalysed by 3-hydroxyacyl-CoA dehydrogenase / enoyl-CoA hydratase / 3-hydroxybutyryl-CoA epimerase: K7396_06395, K7396_32840.
alpha-D-Glucose <=> alpha-D-Glucose 6-phosphate. Polyphosphate + alpha-D-Glucose <=> Polyphosphate + alpha-D-Glucose 6-phosphate (R02189, EC 2.7.1.63). Catalysed by polyphosphate glucokinase: K7396_12870.
N-Acetylornithine <=> N-Acetyl-L-glutamate 5-semialdehyde. N-Acetylornithine + 2-Oxoglutarate <=> N-Acetyl-L-glutamate 5-semialdehyde + L-Glutamate (R02283, EC 2.6.1.11). Catalysed by acetylornithine/N-succinyldiaminopimelate aminotransferase: K7396_29165.
Prunasin <=> Mandelonitrile. Prunasin + H2O <=> Mandelonitrile + D-Glucose (R02558, EC 3.2.1.21). Catalysed by beta-glucosidase: K7396_24905; beta-glucosidase: K7396_24315.
Prunasin <=> Amygdalin. Prunasin + D-Glucose <=> Amygdalin + H2O (R02985, EC 3.2.1.21). Catalysed by beta-glucosidase: K7396_24905; beta-glucosidase: K7396_24315.
(S)-3-Hydroxybutanoyl-CoA <=> Crotonoyl-CoA. (S)-3-Hydroxybutanoyl-CoA <=> Crotonoyl-CoA + H2O (R03026, EC 4.2.1.17). Catalysed by enoyl-CoA hydratase: K7396_11135; 3-hydroxyacyl-CoA dehydrogenase / enoyl-CoA hydratase / 3-hydroxybutyryl-CoA epimerase: K7396_06395, K7396_32840.
(S)-2-Methylbutanoyl-CoA <=> 2-Methylbut-2-enoyl-CoA. (S)-2-Methylbutanoyl-CoA + Acceptor <=> 2-Methylbut-2-enoyl-CoA + Reduced acceptor (R03172, EC 1.3.8.5, 1.3.8.7). Catalysed by acyl-CoA dehydrogenase: K7396_01730, K7396_01735, K7396_04080, K7396_08735, K7396_28445, K7396_32990; short-chain 2-methylacyl-CoA dehydrogenase: K7396_23280.
Links (S)-2-Methylbutanoyl-CoA and CoA. (S)-2-Methylbutanoyl-CoA + Enzyme N6-(dihydrolipoyl)lysine <=> CoA + [Dihydrolipoyllysine-residue (2-methylpropanoyl)transferase] S-(2-methylbutanoyl)dihydrolipoyllysine (R03174, EC 2.3.1.168). Catalysed by 2-oxoisovalerate dehydrogenase E2 component (dihydrolipoyl transacylase): K7396_18025, K7396_18095.
(S,S)-Butane-2,3-diol <=> (S)-Acetoin. (S,S)-Butane-2,3-diol + NAD+ <=> (S)-Acetoin + NADH + H+ (R03707, EC 1.1.1.76). Catalysed by meso-butanediol dehydrogenase / (S,S)-butanediol dehydrogenase / diacetyl reductase: K7396_32025, K7396_33875.
5-Phosphoribosylamine <=> 5'-Phosphoribosylglycinamide. ATP + 5-Phosphoribosylamine + Glycine <=> ADP + Orthophosphate + 5'-Phosphoribosylglycinamide (R04144, EC 6.3.4.13). Catalysed by phosphoribosylamine---glycine ligase: purD (K7396_19110).
5'-Phosphoribosylglycinamide <=> 5'-Phosphoribosyl-N-formylglycinamide. 10-Formyltetrahydrofolate + 5'-Phosphoribosylglycinamide <=> Tetrahydrofolate + 5'-Phosphoribosyl-N-formylglycinamide (R04325, EC 2.1.2.2). Catalysed by phosphoribosylglycinamide formyltransferase 1: purN (K7396_14220).
5'-Phosphoribosyl-N-formylglycinamide <=> 2-(Formamido)-N1-(5'-phosphoribosyl)acetamidine. ATP + 5'-Phosphoribosyl-N-formylglycinamide + L-Glutamine + H2O <=> ADP + Orthophosphate + 2-(Formamido)-N1-(5'-phosphoribosyl)acetamidine + L-Glutamate (R04463, EC 6.3.5.3). Catalysed by phosphoribosylformylglycinamidine synthase subunit PurS: purS (K7396_19170); phosphoribosylformylglycinamidine synthase subunit PurQ / glutaminase: purQ; phosphoribosylformylglycinamidine synthase subunit PurL: purL (K7396_19180).
2-(Formamido)-N1-(5'-phosphoribosyl)acetamidine <=> Aminoimidazole ribotide. ATP + 2-(Formamido)-N1-(5'-phosphoribosyl)acetamidine <=> ADP + Orthophosphate + Aminoimidazole ribotide (R04208, EC 6.3.3.1). Catalysed by phosphoribosylformylglycinamidine cyclo-ligase: purM (K7396_19205).
Aminoimidazole ribotide <=> 5-Carboxyamino-1-(5-phospho-D-ribosyl)imidazole. ATP + Aminoimidazole ribotide + HCO3- <=> ADP + Orthophosphate + 5-Carboxyamino-1-(5-phospho-D-ribosyl)imidazole (R07404, EC 6.3.4.18). Catalysed by 5-(carboxyamino)imidazole ribonucleotide synthase: K7396_22070.
5-Carboxyamino-1-(5-phospho-D-ribosyl)imidazole <=> 1-(5-Phospho-D-ribosyl)-5-amino-4-imidazolecarboxylate (R07405, EC 5.4.99.18). Catalysed by 5-(carboxyamino)imidazole ribonucleotide mutase: purE (K7396_22075).
1-(5-Phospho-D-ribosyl)-5-amino-4-imidazolecarboxylate <=> 1-(5'-Phosphoribosyl)-5-amino-4-(N-succinocarboxamide)-imidazole. ATP + 1-(5-Phospho-D-ribosyl)-5-amino-4-imidazolecarboxylate + L-Aspartate <=> ADP + Orthophosphate + 1-(5'-Phosphoribosyl)-5-amino-4-(N-succinocarboxamide)-imidazole (R04591, EC 6.3.2.6). Catalysed by phosphoribosylaminoimidazole-succinocarboxamide synthase: K7396_19125.
1-(5'-Phosphoribosyl)-5-amino-4-(N-succinocarboxamide)-imidazole <=> 1-(5'-Phosphoribosyl)-5-amino-4-imidazolecarboxamide. 1-(5'-Phosphoribosyl)-5-amino-4-(N-succinocarboxamide)-imidazole <=> Fumarate + 1-(5'-Phosphoribosyl)-5-amino-4-imidazolecarboxamide (R04559, EC 4.3.2.2). Catalysed by adenylosuccinate lyase: purB (K7396_02340).
1-(5'-Phosphoribosyl)-5-amino-4-imidazolecarboxamide <=> 1-(5'-Phosphoribosyl)-5-formamido-4-imidazolecarboxamide. 10-Formyltetrahydrofolate + 1-(5'-Phosphoribosyl)-5-amino-4-imidazolecarboxamide <=> Tetrahydrofolate + 1-(5'-Phosphoribosyl)-5-formamido-4-imidazolecarboxamide (R04560, EC 2.1.2.3). Catalysed by phosphoribosylaminoimidazolecarboxamide formyltransferase / IMP cyclohydrolase: purH.
(2S,3S)-3-Hydroxy-2-methylbutanoyl-CoA <=> 2-Methylacetoacetyl-CoA. (2S,3S)-3-Hydroxy-2-methylbutanoyl-CoA + NAD+ <=> 2-Methylacetoacetyl-CoA + NADH + H+ (R04203, EC 1.1.1.35). Catalysed by 3-hydroxyacyl-CoA dehydrogenase / enoyl-CoA hydratase / 3-hydroxybutyryl-CoA epimerase: K7396_06395, K7396_32840.
(2S,3S)-3-Hydroxy-2-methylbutanoyl-CoA <=> 2-Methylbut-2-enoyl-CoA. (2S,3S)-3-Hydroxy-2-methylbutanoyl-CoA <=> 2-Methylbut-2-enoyl-CoA + H2O (R04204, EC 4.2.1.17). Catalysed by enoyl-CoA hydratase: K7396_11135; 3-hydroxyacyl-CoA dehydrogenase / enoyl-CoA hydratase / 3-hydroxybutyryl-CoA epimerase: K7396_06395, K7396_32840.
2-Octaprenyl-6-methoxy-1,4-benzoquinone <=> 2-Octaprenyl-3-methyl-6-methoxy-1,4-benzoquinone. 2-Octaprenyl-6-methoxy-1,4-benzoquinone + S-Adenosyl-L-methionine <=> 2-Octaprenyl-3-methyl-6-methoxy-1,4-benzoquinone + S-Adenosyl-L-homocysteine (R04990). Catalysed by demethylmenaquinone methyltransferase / 2-methoxy-6-polyprenyl-1,4-benzoquinol methylase: K7396_19835.
3,5-Dihydroxy-phenylglycine <=> 3,5-Dihydroxyphenylglyoxylate. 3,5-Dihydroxy-phenylglycine + 2-Oxoglutarate <=> 3,5-Dihydroxyphenylglyoxylate + L-Glutamate (R06634, EC 2.6.1.103). Catalysed by (S)-3,5-dihydroxyphenylglycine transaminase: K7396_35170.
Diplopterol <=> Squalene. Squalene + H2O <=> Diplopterol (R07323, EC 4.2.1.129). Catalysed by squalene-hopene/tetraprenyl-beta-curcumene cyclase: shc (K7396_06215).
Butanoyl-CoA <=> Crotonoyl-CoA. Butanoyl-CoA + NADP+ <=> Crotonoyl-CoA + NADPH + H+ (R09738, EC 1.3.1.86). Catalysed by crotonyl-CoA reductase: ccrA (K7396_06910).
dTDP-6-deoxy-beta-L-talose <=> dTDP-L-rhamnose (R10279, EC 5.1.3.25). Catalysed by dTDP-L-rhamnose 4-epimerase: K7396_08195.
meso-2,3-Butanediol <=> (R)-Acetoin. meso-2,3-Butanediol + NAD+ <=> (R)-Acetoin + NADH + H+ (R10505, EC 1.1.1.-). Catalysed by meso-butanediol dehydrogenase / (S,S)-butanediol dehydrogenase / diacetyl reductase: K7396_32025, K7396_33875.
OA-6129 C <=> Deacetylepithienamycin F. OA-6129 C + H2O <=> Deacetylepithienamycin F + Pantothenate (R10752, EC 3.5.1.-). Catalysed by putative pantetheine hydrolase: K7396_21145.
Very-long-chain acyl-CoA <=> Very-long-chain alpha-carboxyacyl-CoA. ATP + Very-long-chain acyl-CoA + HCO3- <=> ADP + Orthophosphate + Very-long-chain alpha-carboxyacyl-CoA (R13256, EC 6.4.1.-). Catalysed by acetyl-CoA/propionyl-CoA/long-chain acyl-CoA carboxylase, biotin carboxylase, biotin carboxyl carrier protein: K7396_13570; propionyl-CoA/long-chain acyl-CoA carboxylase carboxyl transferase subunit: K7396_13520; acyl-CoA carboxylase epsilon subunit: K7396_13525.
Bilirubin <=> Biliverdin. Bilirubin + Oxidised coenzyme F420-(gamma-Glu)n <=> Biliverdin + Reduced coenzyme F420-(gamma-Glu)n (R12481, EC 1.3.98.-). Catalysed by F420H(2)-dependent biliverdin reductase: K7396_18880.
Links Very-long-chain acyl-[acyl-carrier protein] and Very-long-chain trans-2-enoyl-[acyl-carrier protein]. Very-long-chain acyl-[acyl-carrier protein] + NAD+ <=> Very-long-chain trans-2-enoyl-[acyl-carrier protein] + NADH + H+ (R13265, EC 1.3.1.118). Catalysed by meromycolic acid enoyl-[acyl-carrier protein] reductase: fabI.
UDP-glucose <=> D-Glucose 1-phosphate. UTP + D-Glucose 1-phosphate <=> Diphosphate + UDP-glucose (R00289, EC 2.7.7.9). Catalysed by UTP--glucose-1-phosphate uridylyltransferase: galU (K7396_21245).
D-Fructose <=> D-Fructose 6-phosphate. ATP + D-Fructose <=> ADP + D-Fructose 6-phosphate (R00760, EC 2.7.1.4). Catalysed by fructokinase: K7396_27170.
Sucrose <=> D-Fructose. Sucrose + H2O <=> D-Fructose + D-Glucose (R00801, EC 3.2.1.20). Catalysed by alpha-glucosidase: K7396_08280, K7396_25780, K7396_25800, K7396_31125, K7396_34915.
UDP-glucose <=> alpha,alpha'-Trehalose 6-phosphate. UDP-glucose + alpha-D-Glucose 6-phosphate <=> UDP + alpha,alpha'-Trehalose 6-phosphate (R02737, EC 2.4.1.15). Catalysed by trehalose 6-phosphate synthase: K7396_14935.
alpha,alpha'-Trehalose 6-phosphate <=> alpha,alpha-Trehalose. alpha,alpha'-Trehalose 6-phosphate + H2O <=> alpha,alpha-Trehalose + Orthophosphate (R02778, EC 3.1.3.12). Catalysed by trehalose 6-phosphate phosphatase: otsB (K7396_14940).
(S)-3-Methyl-2-oxopentanoic acid + Enzyme N6-(lipoyl)lysine <=> [Dihydrolipoyllysine-residue (2-methylpropanoyl)transferase] S-(2-methylbutanoyl)dihydrolipoyllysine + CO2 (R04225, EC 1.2.4.4). Catalysed by 2-oxoisovalerate dehydrogenase E1 component subunit alpha: pdhA (K7396_18015), pdhA (K7396_18085); 2-oxoisovalerate dehydrogenase E1 component subunit beta: K7396_18020, K7396_18090.
Prephytoene diphosphate <=> all-trans-Phytoene + Diphosphate (R07270, EC 2.5.1.32). Catalysed by 15-cis-phytoene synthase: K7396_01440, hpnD, K7396_25525.
Enzyme N6-(dihydrolipoyl)lysine + NAD+ <=> Enzyme N6-(lipoyl)lysine + NADH + H+ (R07618, EC 1.8.1.4). Catalysed by dihydrolipoyl dehydrogenase: lpdA.
Long-chain acyl-[acyl-carrier protein] + NAD+ <=> Long-chain trans-2-enoyl-[acyl-carrier protein] + NADH + H+ (R13261, EC 1.3.1.118). Catalysed by meromycolic acid enoyl-[acyl-carrier protein] reductase: fabI.

## Other genes on the map
ppdK (K7396_24505): pyruvate, phosphate dikinase [K01006; EC 2.7.9.1]
K7396_31920: isocyanide synthase family protein [K22952; EC 4.1.99.24]

## Modules complete in this genome
Valine/isoleucine biosynthesis, pyruvate => valine / 2-oxobutanoate => isoleucine (M00019)
C10-C20 isoprenoid biosynthesis, bacteria (M00364)
C10-C20 isoprenoid biosynthesis, archaea (M00365)
Histidine biosynthesis, PRPP => histidine (M00026)
Threonine biosynthesis, aspartate => homoserine => threonine (M00018)
C5 isoprenoid biosynthesis, non-mevalonate pathway (M00096)
Lycopene biosynthesis, geranylgeranyl-PP => lycopene (M00097)
Leucine biosynthesis, 2-oxoisovalerate => 2-oxoisocaproate (M00432)
Siroheme biosynthesis, glutamyl-tRNA => siroheme (M00846)
Ornithine-ammonia cycle (M00978)

## Related pathways
Glycolysis / Gluconeogenesis; Citrate cycle (TCA cycle); Pentose phosphate pathway; Ascorbate and aldarate metabolism; Ubiquinone and other terpenoid-quinone biosynthesis; Arginine biosynthesis; Purine metabolism; Alanine, aspartate and glutamate metabolism; Tetracycline biosynthesis; Glycine, serine and threonine metabolism; Monobactam biosynthesis; Cysteine and methionine metabolism; Valine, leucine and isoleucine degradation; Valine, leucine and isoleucine biosynthesis; Lysine biosynthesis; Penicillin and cephalosporin biosynthesis; Carbapenem biosynthesis; Histidine metabolism; Tryptophan metabolism; Phenylalanine, tyrosine and tryptophan biosynthesis; Novobiocin biosynthesis; Phenazine biosynthesis; Phosphonate and phosphinate metabolism; Cyanoamino acid metabolism; Starch and sucrose metabolism; Streptomycin biosynthesis; Polyketide sugar unit biosynthesis; Acarbose and validamycin biosynthesis; Glycerophospholipid metabolism; alpha-Linolenic acid metabolism; Glyoxylate and dicarboxylate metabolism; Butanoate metabolism; Riboflavin metabolism; Pantothenate and CoA biosynthesis; Porphyrin metabolism; Terpenoid backbone biosynthesis; Carotenoid biosynthesis; Sesquiterpenoid and triterpenoid biosynthesis; Biosynthesis of various other secondary metabolites; Biosynthesis of various antibiotics; Biosynthesis of various plant secondary metabolites; Biosynthesis of ansamycins; Biosynthesis of vancomycin group antibiotics; Biosynthesis of type II polyketide backbone; Biosynthesis of type II polyketide products; Biosynthesis of enediyne antibiotics
